Arginine and proline metabolism in Francisella tularensis subsp. tularensis SCHU S4
Subsystem of 177416.18 (emmamglass/PATHGENN), a genome-scale metabolic model of Francisella tularensis subsp. tularensis SCHU S4. It holds 22 reactions and 24 genes.
The model file names no subsystems; reactions are grouped by the subsystem or pathway that their identifiers have in BiGG, VMH, KEGG or MetaCyc, so a group may be only a fragment of its pathway.
Gene identifiers with a prefix, such as ftu:FTT_0552, appear to be sequence matches in KEGG and can belong to other species.

1. N4-Acetylaminobutanal:NAD+ oxidoreductase (rxn33696_c), EC 1.2.1.3
   N4-Acetylaminobutanal + H2O + NAD ⇌ 4-Acetamidobutanoate + NADH + 2 H+  (cytosol)
   Genes: ftu:FTT_0552

2. 4-Aminobutyraldehyde:NAD+ oxidoreductase (rxn33132_c), EC 1.2.1.3
   4-Aminobutanal + H2O + NADP ⇌ GABA + NADPH + 2 H+  (cytosol)
   Genes: ftu:FTT_0552

3. 1-pyrroline dehydrogenase (rxn30209_c), EC 1.2.1.-, 1.2.1.19, 1.2.1.3
   H2O + NAD + 4-Aminobutanal ⇌ NADH + 2 H+ + GABA  (cytosol)
   Genes: ftu:FTT_0552

4. ARGDC (rxn35371_c), EC 4.1.1.19
   L-Arginine + H+ ⇌ Agmatine + CO2  (cytosol)
   Genes: ftu:FTT_0432 or ftl:FTL_0501

5. AGMATINE-DEIMINASE-RXN (rxn30602_c), EC 3.5.3.12
   H2O + Agmatine → N-Carbamoylputrescine + NH3  (cytosol)
   Genes: ftu:FTT_0434

6. N-Carbamoylputrescine amidohydrolase (rxn00853_c), EC 3.5.1.53
   N-Carbamoylputrescine + H2O + 2 H+ → CO2 + NH3 + Putrescine  (cytosol)
   Genes: ftu:FTT_0435

7. Acetyl-Coa:Putrescine N-Acetyltransferase (rxn00855_c), EC 2.3.1.57
   Acetyl-CoA + Putrescine → N-Acetylputrescine + CoA + H+  (cytosol)
   Genes: lwi:UE46_02515 or gsk:KN400_1880

8. L-Ornithine Ammonia-Lyase (Cyclizing; L-Proline-Forming) (rxn00471_c), EC 4.3.1.12
   Ornithine → L-Proline + NH3  (cytosol)
   Genes: car:cauri_1343 or ftl:FTL_0578 or ftn:FTN_1444

9. 1-pyrroline-5-carboxylate reductase (rxn38909_c), EC 1.5.1.2
   NADP + L-Proline ⇌ NADPH + 2 H+ + 1-Pyrroline-5-carboxylate  (cytosol)
   Genes: ftu:FTT_1559c

10. 1-pyrroline-5-carboxylate reductase (rxn38910_c), EC 1.5.1.2
   NAD + L-Proline ⇌ NADH + 2 H+ + 1-Pyrroline-5-carboxylate  (cytosol)
   Genes: ftu:FTT_1559c

11. Urea-1-carboxylate amidohydrolase (rxn00002_c), EC 3.5.1.54
   Allophanate + H2O + 3 H+ → 2 CO2 + 2 NH3  (cytosol)
   Genes: acb:A1S_1269 or ndp:E2C04_14660 or rru:Rru_A1505

12. 4-Guanidinobutanamide amidohydrolase (rxn38142_c), EC 3.5.1.4
   4-Guanidinobutanamide + H2O → 4-Guanidinobutanoate + NH3  (cytosol)
   Genes: vei:Veis_0353 or lagg:B0E33_10030

13. Ornithine Decarboxylase (rxn31977_c), EC 4.1.1.17
   Ornithine + H+ → CO2 + Putrescine  (cytosol)
   Genes: nsh:GXM_10276

14. L-erythro-4-Hydroxyglutamate:NAD+ oxidoreductase (rxn03424_c), EC 1.5.1.12, 1.5.99.8
   4-Hydroxy-L-glutamate + NADH + 2 H+ ⇌ L-4-Hydroxyglutamatesemialdehyde + H2O + NAD  (cytosol)
   Genes: ftu:FTT_1150c

15. L-erythro-4-Hydroxyglutamate:2-oxoglutarate aminotransferase (rxn32253_c), EC 2.6.1.1, 2.6.1.23
   (2S,4R)-2-amino-4-hydroxypentanedioate + 2-Oxoglutarate ⇌ (2R)-2-hydroxy-4-oxopentanedioate + L-Glutamate  (cytosol)
   Genes: ftu:FTT_0884c or ftu:FTT_1165c

16. Amino-Acid N-Acetyltransferase (rxn33610_c), EC 2.3.1.1
   Acetyl-CoA + L-Glutamate → N-Acetyl-L-glutamate + CoA + H+  (cytosol)
   Genes: cthi:THC_0322 or grc:GI584_01960

17. L-Glutamate 5-semialdehyde:NAD+ oxidoreductase (rxn33820_c), EC 1.2.1.88, 1.5.1.12
   L-Glutamate5-semialdehyde + H2O + NAD ⇌ NADH + L-Glutamate + 2 H+  (cytosol)
   Genes: ftu:FTT_1150c

18. L-Ornithine:2-oxo-acid aminotransferase (rxn33315_c), EC 2.6.1.13
   2-Oxoglutarate + Ornithine ⇌ L-Glutamate + L-Glutamate5-semialdehyde  (cytosol)
   Genes: gbr:Gbro_1644

19. HPROa (rxn30397_c), EC 1.5.1.2
   trans-4-Hydroxy-L-proline + NAD ⇌ 3-Hydroxy-L-1-pyrroline-5-carboxylate + NADH + 2 H+  (cytosol)
   Genes: ftu:FTT_1559c

20. L-hydroxyproline dehydrogenase (NADP) (rxn30398_c), EC 1.5.1.2
   NADP + trans-4-Hydroxy-L-proline ⇌ NADPH + 2 H+ + 3-Hydroxy-L-1-pyrroline-5-carboxylate  (cytosol)
   Genes: ftu:FTT_1559c

21. rxn05124 (rxn05124_c), EC 1.4.3.-, 1.4.3.M3
   gamma-L-Glutamylputrescine + H2O + O2 → gamma-glutamyl-gamma-butyraldehyde + NH3 + H2O2  (cytosol)
   Genes: bac:BamMC406_5161

22. L-Arginine iminohydrolase (rxn00395_c), EC 3.5.3.6
   H2O + L-Arginine → NH3 + Citrulline  (cytosol)